# Pentose and glucuronate interconversions - Methylocystis sp. SB2
KEGG pathway mesz00040
Organism: Methylocystis sp. SB2 (Prokaryotes > Bacteria > Alphaproteobacteria > Methylocystis)
The steps and any description are KEGG's general ones. This genome's genes are matched to them by orthology.
Only part of this genome's gene assignments is listed here.
Class: Metabolism > Carbohydrate metabolism

Reactions:
* D-Glucose 1-phosphate => UDP-glucose. UTP + D-Glucose 1-phosphate <=> Diphosphate + UDP-glucose (R00289, EC 2.7.7.9). Catalysed by UTP--glucose-1-phosphate uridylyltransferase: galU (LNB28_13500).
* D-Ribulose 5-phosphate <=> D-Xylulose 5-phosphate (R01529, EC 5.1.3.1). Catalysed by ribulose-phosphate 3-epimerase: rpe (LNB28_07740).
